1234380.3 (emmamglass/PATHGENN): Vitamin B6 metabolism
Organism: Cutibacterium acnes C1
8 reactions and 6 genes.
The model file names no subsystems; reactions are grouped by the subsystem or pathway that their identifiers have in BiGG, VMH, KEGG or MetaCyc, so a group may be only a fragment of its pathway.
Identifiers like pak:HMPREF0675_3526 are KEGG genes, often of other species, which seem to stand in for this genome's matching genes.

- 4-(Phosphonooxy)-threonine + 2-Oxoglutarate <-> 2-Oxo-3-hydroxy-4-phosphobutanoate + L-Glutamate in the cytosol. O-Phospho-4-hydroxy-L-threonine:2-oxoglutarate aminotransferase (EC 2.6.1.52), encoded by pak:HMPREF0675_3526.
- NAD + 4-(Phosphonooxy)-threonine <-> 2-Amino-3-oxo-4-phosphonooxybutyrate + NADH + H+ in the cytosol. NAD-dependent threonine 4-phosphate dehydrogenase (EC 1.1.1.262), encoded by rhj:HZY79_12550.
- H+ + 2-Amino-3-oxo-4-phosphonooxybutyrate -> 3-Amino-2-oxopropyl phosphate + CO2 in the cytosol. rxn05116, encoded by rhj:HZY79_12550.
- Pyridoxol + NADP <-> Pyridoxal + NADPH + H+ in the cytosol. PYRIDOXINE-4-DEHYDROGENASE-RXN (EC 1.1.1.65), encoded by pac:PPA0555 or thg:TCELL_1034.
- ATP + Pyridoxal <-> Pyridoxal phosphate + ADP + H+ in the cytosol. Rxnbwi-11.D (EC 2.7.1.35), encoded by pacc:PAC1_08815.
- ATP + Pyridoxol <-> Pyridoxine phosphate + ADP + H+ in the cytosol. 2.7.1.35 (Plastidal) (EC 2.7.1.-), encoded by pacc:PAC1_08815.
- PM + ATP <-> Pyridoxamine phosphate + ADP + H+ in the cytosol. 2.7.1.35 (Plastidal), encoded by pacc:PAC1_08815.
- H2O + 4-(Phosphonooxy)-threonine -> 4-Hydroxy-L-threonine + Phosphate in the cytosol. O-Phospho-4-hydroxy-L-threonine phospho-lyase (adding water) (EC 4.2.3.1), encoded by pak:HMPREF0675_4320.